One subsystem of AGORA2 Burkholderia cenocepacia HI2424, a genome-scale metabolic model of Burkholderia cenocepacia HI2424, version 2.01: 189 reactions and 118 genes.

1. Demand for ATP, Cytosolic
   ATP + H2O → ADP + H+ + phosphate  (cytosol)

2. DNA replication
   → DNA replication  (cytosol)
   Genes: BCEN2424_RS11570 and (WP_011694211.1 or BCEN2424_RS05165) and BCEN2424_RS09040 and (WP_006477800.1 or BCEN2424_RS13880) and BCEN2424_RS07145 and BCEN2424_RS12205 and BCEN2424_RS11805 and BCEN2424_RS03260 and (WP_011694686.1 or BCEN2424_RS19255) and (BCEN2424_RS33750 or BCEN2424_RS09365) and BCEN2424_RS00010 and unknown genes and (WP_011695138.1 or BCEN2424_RS10045) and BCEN2424_RS00545 and (BCEN2424_RS00015 or WP_011546516.1) and (WP_011694007.1 or BCEN2424_RS00005) and BCEN2424_RS11800 and unknown gene and BCEN2424_RS10055 and WP_011695006.1 and BCEN2424_RS07405

3. Protein biosynthesis
   → Protein biosynthesis  (cytosol)
   Genes: BCEN2424_RS01775 and BCEN2424_RS12565 and BCEN2424_RS15520 and BCEN2424_RS01705 and BCEN2424_RS01740 and BCEN2424_RS01785 and BCEN2424_RS12520 and (BCEN2424_RS31695 or BCEN2424_RS10445) and BCEN2424_RS09265 and BCEN2424_RS07305 and BCEN2424_RS15530 and BCEN2424_RS09275 and BCEN2424_RS01850 and BCEN2424_RS01845 and BCEN2424_RS12515 and BCEN2424_RS05310 and BCEN2424_RS03395 and BCEN2424_RS03380 and (BCEN2424_RS15620 or WP_011546486.1) and BCEN2424_RS01790 and BCEN2424_RS01745 and BCEN2424_RS01765 and BCEN2424_RS01810 and BCEN2424_RS05560 and BCEN2424_RS08960 and BCEN2424_RS02905 and BCEN2424_RS04840 and BCEN2424_RS10240 and (WP_011545329.1 or BCEN2424_RS13625) and BCEN2424_RS01780 and BCEN2424_RS01815 and BCEN2424_RS14590 and BCEN2424_RS11270 and BCEN2424_RS12760 and unknown gene and BCEN2424_RS01685 and BCEN2424_RS07315 and BCEN2424_RS06980 and BCEN2424_RS09070 and BCEN2424_RS07320 and BCEN2424_RS01725 and BCEN2424_RS01750 and BCEN2424_RS02900 and BCEN2424_RS07330 and BCEN2424_RS01865 and BCEN2424_RS01770 and BCEN2424_RS10340 and BCEN2424_RS01825 and BCEN2424_RS01710 and BCEN2424_RS01820 and BCEN2424_RS01755 and BCEN2424_RS13510 and BCEN2424_RS10020 and unknown gene and BCEN2424_RS10355 and unknown gene and BCEN2424_RS09260 and BCEN2424_RS03375 and BCEN2424_RS10550 and (BCEN2424_RS01160 or BCEN2424_RS29410 or BCEN2424_RS19245) and BCEN2424_RS15525 and BCEN2424_RS07325 and BCEN2424_RS01735 and BCEN2424_RS03250 and BCEN2424_RS01730 and BCEN2424_RS07140 and BCEN2424_RS01805 and BCEN2424_RS01675 and BCEN2424_RS01855 and BCEN2424_RS01680 and BCEN2424_RS01840 and BCEN2424_RS01800 and unknown gene and BCEN2424_RS05325 and BCEN2424_RS12185 and BCEN2424_RS01760 and BCEN2424_RS01795

4. RNA transcription
   → RNA transcription  (cytosol)
   Genes: BCEN2424_RS15145 and (BCEN2424_RS05635 or WP_011544944.1) and BCEN2424_RS00335 and unknown gene and BCEN2424_RS07420 and (BCEN2424_RS15810 or rnpA [WP_006489941.1]) and (BCEN2424_RS19260 or BCEN2424_RS25340 or WP_012338491.1) and unknown gene and BCEN2424_RS05320 and unknown gene and BCEN2424_RS01690 and BCEN2424_RS01695 and BCEN2424_RS01860

Boundary reactions, cytosol, leaves the system: 4-Hydroxy-benzyl alcohol; 5-deoxyribose; S-Adenosyl-4-methylthio-2-oxobutanoate; Biotin; 5-Deoxyadenosine; KDO(2)-lipid IV(A) with laurate; [ThiS protein].

Boundary reactions, extracellular space, both ways: (S)-propane-1,2-diol; 2-Dehydro-3-deoxy-D-gluconate; 2-Hydroxyphenylacetate; (3,4-dihydroxyphenyl)acetate; 3-Hydroxyphenylacetate; 4-Aminobutanoate; (4-hydroxyphenyl)acetaldehyde; 5-Fluorouracil; 7-Aminoclonazepam; chenodeoxycholate; Malonate; L-cysteate(1-); Acetate; N-acetyl-D-glucosamine; cis-Aconitate; Adenosylcobalamin; 2-Oxoglutarate; L-alanine; L-alanyl-L-aspartate; L-alanyl-L-glutamine; L-alanyl-L-glutamate; L-alanylglycine; L-alanyl-L-histidine; L-alanyl-L-leucine; L-alanyl-L-threonine; Allantoin; 7-Amino Nitrozepam; L-arabinose; Arbutin; L-asparagine; arsenite; arsenate; L-aspartate; (R)-3-hydroxybutyrate; N(alpha)-Benzyloxycarbonyl-L-leucine; butanesulfonate; benzoate; Benzamide; calcium(2+); Cob(I)alamin; Cob(II)alamin; Cadmium; L-cysteinylglycine; Chloramphenicol; Choline; Cholate; Citrate; Chloride; Carbon dioxide; Co2+; cytosine; Cu2+; Clonazepam; deoxycholic acid; Gemcitabine; 2,2-Difluorodeoxyuridine; glycochenodeoxycholate; 5,6-Dihydro-5-fluorouracil; 2,3-dihydroxicinnamic acid; 3-(2,3-Dihydroxyphenyl)propanoate; 2-deoxy-D-ribose; Ethanolamine; ethanesulfonate; 5-Fluorocytosine; Fe3+; D-Fructose; L-fucose; Fumarate; D-Galactose; D-Galactarate; D-Galactonate; galactitol; D-Galacturonate; D-Glucosamine; glycocholate; D-glucose; D-gluconate; D-glucarate(2-); D-glucuronate; L-glutamine; L-glutamate; Glycine; Glycyl-L-asparagine; Glycyl-L-aspartate; glycine betaine; Glycerol; Glycerol 3-phosphate; Gly-Cys; Glycyl-L-glutamine; Glycyl-L-glutamate; Glycylleucine; Glycyl-L-methionine; Glycylphenylalanine; Glycylproline; Glycyl-L-tyrosine; proton; Water; hexanesulfonate; Hg2+; L-histidine; Hypoxanthine; L-isoleucine; Isethionic acid; potassium; D-lactate; L-lactate; Lactulose; Lactose; L-leucine; L-lysine; L-malate; Maltose; Maltohexaose; maltotriose; D-Mannose; D-Methionine; L-methionine; L-methionyl-L-alanine; L-methionine-R-sulfoxide; L-Methionine Sulfoxide; magnesium; Mn2+; D-Mannitol; 3-(n-Morpholino)Propanesulfonic Acid; Menaquinone 8; methanesulfonate; Sodium; Nicotinate; Nitrosochloramphenicol; Ammonium; nickel; Nitrite; Nitrate; Nitrazepam, Benzalin, Neozepam; O2; octadecanoate (n-C18:0); Ornithine; Lead; L-phenylalanine; Protoheme; keto-phenylpyruvate; hydrogenphosphate; Pimelate; Propionate; Diphosphate; L-proline; D-Psicose; Putrescine; Pyruvate; D-ribose.

Boundary reactions, extracellular space, both ways: Salicin; D-glucitol; L-serine; sulfate; Spermidine; Succinate; Sucrose; sulfoacetate; Taurine; taurocholate; taurochenodeoxycholate; Taurodeoxycholic acid; Thiamin; Toluene; Trehalose; L-tryptophan; thiosulfate(2-); tetradecanoate (n-C14:0); L-tyrosine; uracil; Urea; L-valine; Xanthine; aldehydo-D-xylose; Zinc.

Boundary reactions, cytosol, both ways: Produced biomass; Sulfur; Thiocarboxy-[ThiS protein].

Subsystem: Exchange/demand reaction